One subsystem of SRR22360817_bin.27 (ParkinsonLab/Chicken_microbiome), a genome-scale metabolic model of an organism or community that the file does not name: 3 reactions and 1 gene.

1. L-Glutamate:ammonia ligase (ADP-forming), EC 6.3.1.2
   ATP + L-Glutamate + NH3 => Phosphate + H+ + ADP + L-Glutamine  (cytosol)
   Genes: k141_82914_3884_2715
   KEGG R00253; MetaNetX MNXR100024

2. glutamine synthetase, putative, EC 6.3.1.2
   ATP + NH3 + Undecaprenyl-diphospho-N-acetylmuramoyl-(N-acetylglucosamine)-L-alanyl-D-glutamyl-L-lysyl-D-alanyl-D-alanine => Phosphate + H+ + ADP + Undecaprenyl-diphospho-N-acetylmuramoyl-(N-acetylglucosamine)-L-alanyl-D-glutaminyl-L-lysyl-D-alanyl-D-alanine  (cytosol)
   Genes: k141_82914_3884_2715

3. glutamine synthetase, putative, EC 6.3.1.2
   ATP + NH3 + Undecaprenyl-diphospho-N-acetylmuramoyl--N-acetylglucosamine-L-ala-D-glu-meso-2-6-diaminopimeloyl-D-ala-D-ala => Phosphate + H+ + ADP + Undecaprenyl-diphospho-N-acetylmuramoyl-(N-acetylglucosamine)-L-alanyl-D-glutaminyl-meso-2,6-diaminopimeloyl-D-alanyl-D-alanine  (cytosol)
   Genes: k141_82914_3884_2715

Subsystem: ammonia assimilation cycle II